A KEGG organism pathway
Organism: Amycolatopsis sp. AA4 (Prokaryotes > Bacteria > Actinomycetota > Amycolatopsis)
Genes are placed on KEGG's reference pathway by orthology. The organism may not use every step.

[Reactions]
  Urea => CO2. Urea + H2O <=> CO2 + 2 Ammonia (R00131, EC 3.5.1.5). Catalysed by urease subunit alpha: CU254_35005; urease subunit beta: CU254_35010; urease subunit gamma: CU254_35015.
  Urea => Urea-1-carboxylate. ATP + Urea + HCO3- <=> ADP + Orthophosphate + Urea-1-carboxylate (R00774, EC 6.3.4.6). Catalysed by urea/guanidine carboxylase: CU254_12420, CU254_12360.
  Urea-1-carboxylate => CO2. Urea-1-carboxylate + H2O <=> 2 CO2 + 2 Ammonia (R00005, EC 3.5.1.54). Catalysed by allophanate hydrolase: CU254_24740.
  Urea => HCO3-. Urea + 2 H2O <=> HCO3- + 2 Ammonia (R13420, EC 3.5.1.5). Catalysed by urease subunit alpha: CU254_35005; urease subunit beta: CU254_35010; urease subunit gamma: CU254_35015.
  Biuret => Urea-1-carboxylate. Biuret + H2O <=> Urea-1-carboxylate + Ammonia (R05563, EC 3.5.1.84). Catalysed by biuret amidohydrolase: CU254_17645, CU254_23000.
  ATP + Guanidine + HCO3- <=> ADP + Orthophosphate + Carboxyguanidine (R13626, EC 6.3.4.26). Catalysed by urea/guanidine carboxylase: CU254_12420, CU254_12360.

This pathway is Atrazine degradation - Amycolatopsis sp. AA4.
KEGG pathway amyc00791
Class: Metabolism > Xenobiotics biodegradation and metabolism
